One subsystem of Phyllobacterium_sp_MAG_01_testmultiplegenomes (TheMEMOLab/SalmonMicrobialGenomeAtlas_SMGA), a genome-scale metabolic model of an organism or community that the file does not name: 6 reactions and 6 genes.

1. 5-formyltransferase
   Formylmethanofuran + 5,6,7,8-tetrahydromethanopterin + H+ ⇌ N(5)-formyl-5,6,7,8-tetrahydromethanopterin + Methanofuran  (cytosol)
   Genes: Phyllobacterium_sp._MAG_01__testmultiplegenomes.RAST.CDS.4124

2. 5,10-Methenyltetrahydromethanopterin 10-hydrolase (decyclizing)
   H2O + 5,10-Methenyl-5,6,7,8-tetrahydromethanopterin ⇌ N(5)-formyl-5,6,7,8-tetrahydromethanopterin + H+  (cytosol)
   Genes: Phyllobacterium_sp._MAG_01__testmultiplegenomes.RAST.CDS.4132

3. Formylmethanofuran:(NAD) oxidoreductase
   Formylmethanofuran + H2O + NAD+ ⇌ CO2 + Methanofuran + NADH  (cytosol)
   Genes: Phyllobacterium_sp._MAG_01__testmultiplegenomes.RAST.CDS.4123 and Phyllobacterium_sp._MAG_01__testmultiplegenomes.RAST.CDS.4125

4. formaldehyde dehydrogenase, EC 1.1.1, 1.1.1.284
   hydroxymethylglutathione + NAD+ ⇌ S-formylglutathionate(1-) + H+ + NADH  (cytosol)
   Genes: Phyllobacterium_sp._MAG_01__testmultiplegenomes.RAST.CDS.4176

5. S-(hydroxymethyl)glutathione:NADP+ oxidoreductase
   S-(hydroxymethyl)glutathione(1-) + NADP+ ⇌ S-formylglutathionate(1-) + H+ + NADPH  (cytosol)
   Genes: Phyllobacterium_sp._MAG_01__testmultiplegenomes.RAST.CDS.4176

6. 5,10-Methylenetetrahydromethanopterin:coenzyme-F420 oxidoreductase
   Coenzyme F420 + H+ + 5,10-Methylenetetrahydromethanopterin ⇌ Reduced coenzyme F420 + 5,10-Methenyl-5,6,7,8-tetrahydromethanopterin  (cytosol)
   Genes: Phyllobacterium_sp._MAG_01__testmultiplegenomes.RAST.CDS.4130

Genes: Phyllobacterium_sp._MAG_01__testmultiplegenomes.RAST.CDS.4124, Phyllobacterium_sp._MAG_01__testmultiplegenomes.RAST.CDS.4176, Phyllobacterium_sp._MAG_01__testmultiplegenomes.RAST.CDS.4123, Phyllobacterium_sp._MAG_01__testmultiplegenomes.RAST.CDS.4125, Phyllobacterium_sp._MAG_01__testmultiplegenomes.RAST.CDS.4130, Phyllobacterium_sp._MAG_01__testmultiplegenomes.RAST.CDS.4132

Subsystem: Methane metabolism